Cardiolipin Biosynthesis CL(15:0/a-21:0/23:0/25:0) (SMP0222818)

Organism: Homo sapiens
Category: Metabolite Pathway / Metabolic

Description
Cardiolipin (CL) is an important component of the inner mitochondrial membrane where it constitutes about 20% of the total lipid composition. It is essential for the optimal function of numerous enzymes that are involved in mitochondrial energy metabolism (Wikipedia). Cardiolipin biosynthesis occurs mainly in the mitochondria, but there also exists an alternative synthesis route for CDP-diacylglycerol that takes place in the endoplasmic reticulum. This second route may supplement this pathway. All membrane-localized enzymes are coloured dark green in the image. First, dihydroxyacetone phosphate (or glycerone phosphate) from glycolysis is used by the cytosolic enzyme glycerol-3-phosphate dehydrogenase [NAD(+)] to synthesize sn-glycerol 3-phosphate. Second, the mitochondrial outer membrane enzyme glycerol-3-phosphate acyltransferase esterifies an acyl-group to the sn-1 position of sn-glycerol 3-phosphate to form 1-acyl-sn-glycerol 3-phosphate (lysophosphatidic acid or LPA). Third, the enzyme 1-acyl-sn-glycerol-3-phosphate acyltransferase converts LPA into phosphatidic acid (PA or 1,2-diacyl-sn-glycerol 3-phosphate) by esterifying an acyl-group to the sn-2 position of the glycerol backbone. PA is then transferred to the inner mitochondrial membrane to continue cardiolipin synthesis. Fourth, magnesium-dependent phosphatidate cytidylyltransferase catalyzes the conversion of PA into CDP-diacylglycerol. Fifth, CDP-diacylglycerol--glycerol-3-phosphate 3-phosphatidyltransferase synthesizes phosphatidylglycerophosphate (PGP). Sixth, phosphatidylglycerophosphatase and protein-tyrosine phosphatase dephosphorylates PGP to form phosphatidylglycerol (PG). Last, cardiolipin synthase catalyzes the synthesis of cardiolipin by transferring a phosphatidyl group from a second CDP-diacylglycerol to PG. It requires a divalent metal cation cofactor.

Proteins
Glycerol-3-phosphate dehydrogenase [NAD(+)], cytoplasmic (GPD1, P21695); 1-Acyl-sn-glycerol-3-phosphate acyltransferase epsilon (AGPAT5, Q9NUQ2); Phosphatidate cytidylyltransferase 2 (CDS2, O95674); CDP-diacylglycerol--glycerol-3-phosphate 3-phosphatidyltransferase, mitochondrial (PGS1, Q32NB8); Phosphatidylglycerophosphatase and protein-tyrosine phosphatase 1 (PTPMT1, Q8WUK0); Cardiolipin synthase (CRLS1, Q9UJA2); Glycerol-3-phosphate acyltransferase

Genes in the diagram
GPAM

Metabolites
CDP-DG(15:0/15:0); Coenzyme A; Cytidine monophosphate; Cytidine triphosphate; Dihydroxyacetone phosphate; Glycerol 3-phosphate; Hydrogen Ion; LysoPA(15:0/0:0); NAD; NADH; Oleoyl-CoA; PA(15:0/15:0); PG(16:0/16:0); PGP(15:0/15:0); Phosphate; Pyrophosphate; Tetradecanoyl-CoA ; Water

Reactions among these elements
1. Dihydroxyacetone phosphate + NADH => Glycerol 3-phosphate + NAD; catalyst: Glycerol-3-phosphate dehydrogenase [NAD(+)], cytoplasmic (GPD1)
2. CDP-DG(15:0/15:0) + Glycerol 3-phosphate => PGP(15:0/15:0) + Cytidine monophosphate; catalyst: CDP-diacylglycerol--glycerol-3-phosphate 3-phosphatidyltransferase, mitochondrial

References
PMID 16678169, PMID 21173190, PMID 22409430, PMID 16460752, PMID 24549054, PMID 7772607, PMID 14702039, PMID 17974005